# Cardiolipin Biosynthesis CL(18:0/18:4(6Z,9Z,12Z,15Z)/22:5(4Z,7Z,10Z,13Z,16Z)/22:5(4Z,7Z,10Z,13Z,16Z)) (SMP0650857)

Organism: Rattus norvegicus
Category: Metabolite Pathway / Metabolic

## Description
Cardiolipin (CL) is an important component of the inner mitochondrial membrane where it constitutes about 20% of the total lipid composition. It is essential for the optimal function of numerous enzymes that are involved in mitochondrial energy metabolism (Wikipedia). Cardiolipin biosynthesis occurs mainly in the mitochondria, but there also exists an alternative synthesis route for CDP-diacylglycerol that takes place in the endoplasmic reticulum. This second route may supplement this pathway. All membrane-localized enzymes are coloured dark green in the image. First, dihydroxyacetone phosphate (or glycerone phosphate) from glycolysis is used by the cytosolic enzyme glycerol-3-phosphate dehydrogenase [NAD(+)] to synthesize sn-glycerol 3-phosphate. Second, the mitochondrial outer membrane enzyme glycerol-3-phosphate acyltransferase esterifies an acyl-group to the sn-1 position of sn-glycerol 3-phosphate to form 1-acyl-sn-glycerol 3-phosphate (lysophosphatidic acid or LPA). Third, the enzyme 1-acyl-sn-glycerol-3-phosphate acyltransferase converts LPA into phosphatidic acid (PA or 1,2-diacyl-sn-glycerol 3-phosphate) by esterifying an acyl-group to the sn-2 position of the glycerol backbone. PA is then transferred to the inner mitochondrial membrane to continue cardiolipin synthesis. Fourth, magnesium-dependent phosphatidate cytidylyltransferase catalyzes the conversion of PA into CDP-diacylglycerol. Fifth, CDP-diacylglycerol--glycerol-3-phosphate 3-phosphatidyltransferase synthesizes phosphatidylglycerophosphate (PGP). Sixth, phosphatidylglycerophosphatase and protein-tyrosine phosphatase dephosphorylates PGP to form phosphatidylglycerol (PG). Last, cardiolipin synthase catalyzes the synthesis of cardiolipin by transferring a phosphatidyl group from a second CDP-diacylglycerol to PG. It requires a divalent metal cation cofactor.

## References
PMID 15057822, PMID 22673903, PMID 15489334, PMID 15632090